A KEGG organism pathway
Organism: Chloroflexus aurantiacus Y-400-fl (Prokaryotes > Bacteria > Chloroflexota > Chloroflexus)
Genes are placed on KEGG's reference pathway by orthology. The organism may not use every step.

Reactions
* 3-Hydroxy-3-(4-methylpent-3-en-1-yl)glutaryl-CoA => 7-Methyl-3-oxo-6-octenoyl-CoA. 3-Hydroxy-3-(4-methylpent-3-en-1-yl)glutaryl-CoA <=> 7-Methyl-3-oxo-6-octenoyl-CoA + Acetate (R08090, EC 4.1.3.4). Catalysed by hydroxymethylglutaryl-CoA lyase: Chy400_0397.
* 7-Methyl-3-oxo-6-octenoyl-CoA => 5-Methylhex-4-enoyl-CoA. 7-Methyl-3-oxo-6-octenoyl-CoA + CoA <=> 5-Methylhex-4-enoyl-CoA + Acetyl-CoA (R08091, EC 2.3.1.16). Catalysed by acetyl-CoA acyltransferase: Chy400_3476.
* (2E)-5-Methylhexa-2,4-dienoyl-CoA => 3-Hydroxy-5-methylhex-4-enoyl-CoA. (2E)-5-Methylhexa-2,4-dienoyl-CoA + H2O <=> 3-Hydroxy-5-methylhex-4-enoyl-CoA (R08093, EC 4.2.1.17). Catalysed by enoyl-CoA hydratase: Chy400_0108.
* 5-Methyl-3-oxo-4-hexenoyl-CoA => 3-Methylcrotonyl-CoA. 5-Methyl-3-oxo-4-hexenoyl-CoA + CoA <=> 3-Methylcrotonyl-CoA + Acetyl-CoA (R08095, EC 2.3.1.16). Catalysed by acetyl-CoA acyltransferase: Chy400_3476.
* cis-2-Methyl-5-isopropylhexa-2,5-dienoyl-CoA => 3-Hydroxy-2,6-dimethyl-5-methylene-heptanoyl-CoA. cis-2-Methyl-5-isopropylhexa-2,5-dienoyl-CoA + H2O <=> 3-Hydroxy-2,6-dimethyl-5-methylene-heptanoyl-CoA (R06411, EC 4.2.1.17). Catalysed by enoyl-CoA hydratase: Chy400_0108.
* trans-2-Methyl-5-isopropylhexa-2,5-dienoyl-CoA => 3-Hydroxy-2,6-dimethyl-5-methylene-heptanoyl-CoA. trans-2-Methyl-5-isopropylhexa-2,5-dienoyl-CoA + H2O <=> 3-Hydroxy-2,6-dimethyl-5-methylene-heptanoyl-CoA (R06412, EC 4.2.1.17). Catalysed by enoyl-CoA hydratase: Chy400_0108.

The pathway described above: Pinene, camphor and geraniol degradation - Chloroflexus aurantiacus Y-400-fl
KEGG pathway chl00907
Class: Metabolism > Metabolism of terpenoids and polyketides
